A KEGG organism pathway
Organism: Parvibaculum lavamentivorans (Prokaryotes > Bacteria > Alphaproteobacteria > Parvibaculum) (part 2 of 8)
Genes are placed on KEGG's reference pathway by orthology. The organism may not use every step.

## Reaction sequence 5
9. (R)-2,3-Dihydroxy-3-methylpentanoate <=> (S)-3-Methyl-2-oxopentanoic acid. (R)-2,3-Dihydroxy-3-methylpentanoate <=> (S)-3-Methyl-2-oxopentanoic acid + H2O (R05070, EC 4.2.1.9). Catalysed by dihydroxy-acid dehydratase: Plav_3010.
10. (S)-3-Methyl-2-oxopentanoic acid <=> L-Isoleucine. L-Isoleucine + 2-Oxoglutarate <=> (S)-3-Methyl-2-oxopentanoic acid + L-Glutamate (R02199, EC 2.6.1.42). Catalysed by branched-chain amino acid aminotransferase: Plav_1562, Plav_2271.

## Reaction sequence 6
1. 5-Phospho-alpha-D-ribose 1-diphosphate <=> 1-(5-Phospho-D-ribosyl)-ATP. 1-(5-Phospho-D-ribosyl)-ATP + Diphosphate <=> ATP + 5-Phospho-alpha-D-ribose 1-diphosphate (R01071, EC 2.4.2.17). Catalysed by ATP phosphoribosyltransferase: Plav_0600; ATP phosphoribosyltransferase regulatory subunit: Plav_0599.
2. 1-(5-Phospho-D-ribosyl)-ATP <=> Phosphoribosyl-AMP. 1-(5-Phospho-D-ribosyl)-ATP + H2O <=> Phosphoribosyl-AMP + Diphosphate (R04035, EC 3.6.1.31). Catalysed by phosphoribosyl-ATP pyrophosphohydrolase: Plav_1230.
3. Phosphoribosyl-AMP <=> 5-(5-Phospho-D-ribosylaminoformimino)-1-(5-phosphoribosyl)-imidazole-4-carboxamide. Phosphoribosyl-AMP + H2O <=> 5-(5-Phospho-D-ribosylaminoformimino)-1-(5-phosphoribosyl)-imidazole-4-carboxamide (R04037, EC 3.5.4.19). Catalysed by phosphoribosyl-AMP cyclohydrolase: Plav_2663.
4. 5-(5-Phospho-D-ribosylaminoformimino)-1-(5-phosphoribosyl)-imidazole-4-carboxamide <=> N-(5'-Phospho-D-1'-ribulosylformimino)-5-amino-1-(5''-phospho-D-ribosyl)-4-imidazolecarboxamide (R04640, EC 5.3.1.16). Catalysed by phosphoribosylformimino-5-aminoimidazole carboxamide ribotide isomerase: Plav_1234.
5. N-(5'-Phospho-D-1'-ribulosylformimino)-5-amino-1-(5''-phospho-D-ribosyl)-4-imidazolecarboxamide <=> D-erythro-1-(Imidazol-4-yl)glycerol 3-phosphate. N-(5'-Phospho-D-1'-ribulosylformimino)-5-amino-1-(5''-phospho-D-ribosyl)-4-imidazolecarboxamide + L-Glutamine <=> D-erythro-1-(Imidazol-4-yl)glycerol 3-phosphate + 1-(5'-Phosphoribosyl)-5-amino-4-imidazolecarboxamide + L-Glutamate (R04558, EC 4.3.2.10). Catalysed by imidazole glycerol-phosphate synthase subunit HisF: Plav_1233; imidazole glycerol-phosphate synthase subunit HisH: Plav_1235.
6. D-erythro-1-(Imidazol-4-yl)glycerol 3-phosphate <=> 3-(Imidazol-4-yl)-2-oxopropyl phosphate. D-erythro-1-(Imidazol-4-yl)glycerol 3-phosphate <=> 3-(Imidazol-4-yl)-2-oxopropyl phosphate + H2O (R03457, EC 4.2.1.19). Catalysed by imidazoleglycerol-phosphate dehydratase: Plav_1237.
7. 3-(Imidazol-4-yl)-2-oxopropyl phosphate <=> L-Histidinol phosphate. L-Histidinol phosphate + 2-Oxoglutarate <=> 3-(Imidazol-4-yl)-2-oxopropyl phosphate + L-Glutamate (R03243, EC 2.6.1.9). Catalysed by histidinol-phosphate aminotransferase: Plav_1583.
8. L-Histidinol phosphate <=> L-Histidinol. L-Histidinol phosphate + H2O <=> L-Histidinol + Orthophosphate (R03013, EC 3.1.3.15). Catalysed by histidinol-phosphatase: Plav_1982.
9. L-Histidinol <=> L-Histidinal. L-Histidinol + NAD+ <=> L-Histidinal + NADH + H+ (R03012, EC 1.1.1.23). Catalysed by histidinol dehydrogenase: Plav_0521.
10. L-Histidinal <=> L-Histidine. L-Histidinal + H2O + NAD+ <=> L-Histidine + NADH + H+ (R01163, EC 1.1.1.23). Catalysed by histidinol dehydrogenase: Plav_0521.

## Reaction sequence 7
1. alpha-D-Glucose <=> alpha-D-Glucose 6-phosphate. ATP + alpha-D-Glucose <=> ADP + alpha-D-Glucose 6-phosphate (R01786, EC 2.7.1.2). Catalysed by glucokinase: Plav_0309.
2. alpha-D-Glucose 6-phosphate <=> D-Fructose 6-phosphate (R13199, EC 5.3.1.9). Catalysed by glucose-6-phosphate isomerase: Plav_0292.
3. D-Fructose 6-phosphate <=> D-Fructose 1,6-bisphosphate. ATP + D-Fructose 6-phosphate <=> ADP + D-Fructose 1,6-bisphosphate (R00756, EC 2.7.1.11). Catalysed by ATP-dependent phosphofructokinase / diphosphate-dependent phosphofructokinase: Plav_0616.
4. D-Fructose 1,6-bisphosphate <=> Glycerone phosphate + D-Glyceraldehyde 3-phosphate (R01068, EC 4.1.2.13). Catalysed by fructose-bisphosphate aldolase, class I: Plav_2105.
5. Glycerone phosphate <=> D-Glyceraldehyde 3-phosphate. D-Glyceraldehyde 3-phosphate <=> Glycerone phosphate (R01015, EC 5.3.1.1). Catalysed by triosephosphate isomerase (TIM): Plav_3166.
6. D-Glyceraldehyde 3-phosphate <=> 3-Phospho-D-glyceroyl phosphate. D-Glyceraldehyde 3-phosphate + Orthophosphate + NAD+ <=> 3-Phospho-D-glyceroyl phosphate + NADH + H+ (R01061, EC 1.2.1.12). Catalysed by glyceraldehyde 3-phosphate dehydrogenase (phosphorylating): Plav_2107.
7. 3-Phospho-D-glyceroyl phosphate <=> 3-Phospho-D-glycerate. ATP + 3-Phospho-D-glycerate <=> ADP + 3-Phospho-D-glyceroyl phosphate (R01512, EC 2.7.2.3). Catalysed by phosphoglycerate kinase: Plav_2106.
8. 3-Phospho-D-glycerate <=> 2-Phospho-D-glycerate. 2-Phospho-D-glycerate <=> 3-Phospho-D-glycerate (R01518, EC 5.4.2.11, 5.4.2.12). Catalysed by 2,3-bisphosphoglycerate-dependent phosphoglycerate mutase: Plav_3570; 2,3-bisphosphoglycerate-independent phosphoglycerate mutase: Plav_1474.
9. 2-Phospho-D-glycerate <=> Phosphoenolpyruvate. 2-Phospho-D-glycerate <=> Phosphoenolpyruvate + H2O (R00658, EC 4.2.1.11). Catalysed by enolase 1/2/3: Plav_3143.
10. Phosphoenolpyruvate <=> Pyruvate. ATP + Pyruvate <=> ADP + Phosphoenolpyruvate (R00200, EC 2.7.1.40). Catalysed by pyruvate kinase: Plav_2030.

## Reaction sequence 8
1. L-Aspartate <=> 4-Phospho-L-aspartate. ATP + L-Aspartate <=> ADP + 4-Phospho-L-aspartate (R00480, EC 2.7.2.4). Catalysed by aspartate kinase: Plav_1743.
2. 4-Phospho-L-aspartate <=> L-Aspartate 4-semialdehyde. L-Aspartate 4-semialdehyde + Orthophosphate + NADP+ <=> 4-Phospho-L-aspartate + NADPH + H+ (R02291, EC 1.2.1.11). Catalysed by aspartate-semialdehyde dehydrogenase: Plav_1426, Plav_3501.
3. L-Aspartate 4-semialdehyde <=> (2S,4S)-4-Hydroxy-2,3,4,5-tetrahydrodipicolinate. L-Aspartate 4-semialdehyde + Pyruvate <=> (2S,4S)-4-Hydroxy-2,3,4,5-tetrahydrodipicolinate + H2O (R10147, EC 4.3.3.7). Catalysed by 4-hydroxy-tetrahydrodipicolinate synthase: Plav_2862.
4. (2S,4S)-4-Hydroxy-2,3,4,5-tetrahydrodipicolinate <=> 2,3,4,5-Tetrahydrodipicolinate. 2,3,4,5-Tetrahydrodipicolinate + NAD+ + H2O <=> (2S,4S)-4-Hydroxy-2,3,4,5-tetrahydrodipicolinate + NADH + H+ (R04198, EC 1.17.1.8). Catalysed by 4-hydroxy-tetrahydrodipicolinate reductase: Plav_3571. Alternatively: 2,3,4,5-Tetrahydrodipicolinate + NADP+ + H2O <=> (2S,4S)-4-Hydroxy-2,3,4,5-tetrahydrodipicolinate + NADPH + H+ (R04199, EC 1.17.1.8). Catalysed by 4-hydroxy-tetrahydrodipicolinate reductase: Plav_3571.
5. 2,3,4,5-Tetrahydrodipicolinate <=> N-Succinyl-2-L-amino-6-oxoheptanedioate. Succinyl-CoA + 2,3,4,5-Tetrahydrodipicolinate + H2O <=> CoA + N-Succinyl-2-L-amino-6-oxoheptanedioate (R04365, EC 2.3.1.117). Catalysed by 2,3,4,5-tetrahydropyridine-2,6-dicarboxylate N-succinyltransferase: Plav_0267.
6. N-Succinyl-2-L-amino-6-oxoheptanedioate <=> N-Succinyl-LL-2,6-diaminoheptanedioate. N-Succinyl-LL-2,6-diaminoheptanedioate + 2-Oxoglutarate <=> N-Succinyl-2-L-amino-6-oxoheptanedioate + L-Glutamate (R04475, EC 2.6.1.17). Catalysed by acetylornithine/N-succinyldiaminopimelate aminotransferase: Plav_0402; N-succinyldiaminopimelate aminotransferase: Plav_3242.
7. N-Succinyl-LL-2,6-diaminoheptanedioate <=> LL-2,6-Diaminoheptanedioate. N-Succinyl-LL-2,6-diaminoheptanedioate + H2O <=> Succinate + LL-2,6-Diaminoheptanedioate (R02734, EC 3.5.1.18). Catalysed by succinyl-diaminopimelate desuccinylase: Plav_0266.
8. LL-2,6-Diaminoheptanedioate <=> meso-2,6-Diaminoheptanedioate (R02735, EC 5.1.1.7). Catalysed by diaminopimelate epimerase: Plav_1415.
9. meso-2,6-Diaminoheptanedioate <=> L-Lysine. meso-2,6-Diaminoheptanedioate <=> L-Lysine + CO2 (R00451, EC 4.1.1.20). Catalysed by diaminopimelate decarboxylase: Plav_1600.

## Reaction sequence 9
1. ADP <=> dADP. dADP + Thioredoxin disulfide + H2O <=> Thioredoxin + ADP (R02017, EC 1.17.4.1). Catalysed by ribonucleoside-diphosphate reductase alpha chain: Plav_0504, Plav_1591, Plav_3299; ribonucleoside-diphosphate reductase beta chain: Plav_0505.
2. dADP <=> dATP. ATP + dADP <=> ADP + dATP (R01137, EC 2.7.4.6). Catalysed by nucleoside-diphosphate kinase: Plav_3333.
3. New starting compound: GDP <=> dGDP. dGDP + Thioredoxin disulfide + H2O <=> GDP + Thioredoxin (R02019, EC 1.17.4.1). Catalysed by ribonucleoside-diphosphate reductase alpha chain: Plav_0504, Plav_1591, Plav_3299; ribonucleoside-diphosphate reductase beta chain: Plav_0505.
4. dGDP <=> dGTP. ATP + dGDP <=> ADP + dGTP (R01857, EC 2.7.4.6). Catalysed by nucleoside-diphosphate kinase: Plav_3333.
5. New starting compound: CDP <=> dCDP. dCDP + Thioredoxin disulfide + H2O <=> Thioredoxin + CDP (R02024, EC 1.17.4.1). Catalysed by ribonucleoside-diphosphate reductase alpha chain: Plav_0504, Plav_1591, Plav_3299; ribonucleoside-diphosphate reductase beta chain: Plav_0505.
6. dCDP <=> dCTP. ATP + dCDP <=> ADP + dCTP (R02326, EC 2.7.4.6). Catalysed by nucleoside-diphosphate kinase: Plav_3333.
7. New starting compound: UDP <=> dUDP. dUDP + Thioredoxin disulfide + H2O <=> Thioredoxin + UDP (R02018, EC 1.17.4.1). Catalysed by ribonucleoside-diphosphate reductase alpha chain: Plav_0504, Plav_1591, Plav_3299; ribonucleoside-diphosphate reductase beta chain: Plav_0505.
8. dUDP <=> dUTP. ATP + dUDP <=> ADP + dUTP (R02331, EC 2.7.4.6). Catalysed by nucleoside-diphosphate kinase: Plav_3333.

## Reaction sequence 10
1. Oxaloacetate <=> Phosphoenolpyruvate. ATP + Oxaloacetate <=> ADP + Phosphoenolpyruvate + CO2 (R00341, EC 4.1.1.49). Catalysed by phosphoenolpyruvate carboxykinase (ATP): Plav_0109.
2. Phosphoenolpyruvate <=> 2-Phospho-D-glycerate. Reaction R00658 (Plav_3143), as in step 9 of reaction sequence 7.
3. 2-Phospho-D-glycerate <=> 3-Phospho-D-glycerate. Reaction R01518 (Plav_3570, Plav_1474), as in step 8 of reaction sequence 7.
4. 3-Phospho-D-glycerate <=> 3-Phospho-D-glyceroyl phosphate. Reaction R01512 (Plav_2106), as in step 7 of reaction sequence 7.
5. 3-Phospho-D-glyceroyl phosphate <=> D-Glyceraldehyde 3-phosphate. Reaction R01061 (Plav_2107), as in step 6 of reaction sequence 7.
6. D-Glyceraldehyde 3-phosphate <=> Glycerone phosphate. Reaction R01015 (Plav_3166), as in step 5 of reaction sequence 7.
7. Glycerone phosphate + D-Glyceraldehyde 3-phosphate <=> D-Fructose 1,6-bisphosphate. Reaction R01068 (Plav_2105), as in step 4 of reaction sequence 7.
8. D-Fructose 1,6-bisphosphate <=> D-Fructose 6-phosphate. D-Fructose 1,6-bisphosphate + H2O <=> D-Fructose 6-phosphate + Orthophosphate (R00762, EC 3.1.3.11). Catalysed by fructose-1,6-bisphosphatase I: Plav_3283; fructose-1,6-bisphosphatase II / sedoheptulose-1,7-bisphosphatase: Plav_2947.

## Reaction sequence 11
1. GTP <=> Formamidopyrimidine nucleoside triphosphate. GTP + H2O <=> Formamidopyrimidine nucleoside triphosphate (R00428, EC 3.5.4.16). Catalysed by GTP cyclohydrolase IA: Plav_2664.
2. Formamidopyrimidine nucleoside triphosphate <=> 2,5-Diaminopyrimidine nucleoside triphosphate. Formamidopyrimidine nucleoside triphosphate + H2O <=> 2,5-Diaminopyrimidine nucleoside triphosphate + Formate (R05046, EC 3.5.4.16). Catalysed by GTP cyclohydrolase IA: Plav_2664.
3. 2,5-Diaminopyrimidine nucleoside triphosphate <=> 2,5-Diamino-6-(5'-triphosphoryl-3',4'-trihydroxy-2'-oxopentyl)-amino-4-oxopyrimidine (R05048, EC 3.5.4.16). Catalysed by GTP cyclohydrolase IA: Plav_2664.
4. 2,5-Diamino-6-(5'-triphosphoryl-3',4'-trihydroxy-2'-oxopentyl)-amino-4-oxopyrimidine <=> 7,8-Dihydroneopterin 3'-triphosphate. 7,8-Dihydroneopterin 3'-triphosphate + H2O <=> 2,5-Diamino-6-(5'-triphosphoryl-3',4'-trihydroxy-2'-oxopentyl)-amino-4-oxopyrimidine (R04639, EC 3.5.4.16). Catalysed by GTP cyclohydrolase IA: Plav_2664.
5. 7,8-Dihydroneopterin 3'-triphosphate <=> 6-Carboxy-5,6,7,8-tetrahydropterin. 7,8-Dihydroneopterin 3'-triphosphate + H2O <=> 6-Carboxy-5,6,7,8-tetrahydropterin + Acetaldehyde + Triphosphate (R09959, EC 4.1.2.50). Catalysed by 6-pyruvoyltetrahydropterin/6-carboxytetrahydropterin synthase: Plav_3150.
6. 6-Carboxy-5,6,7,8-tetrahydropterin <=> 7-Carboxy-7-carbaguanine. 6-Carboxy-5,6,7,8-tetrahydropterin <=> 7-Carboxy-7-carbaguanine + Ammonia (R10002, EC 4.3.99.3). Catalysed by 7-carboxy-7-deazaguanine synthase: Plav_3149.
7. 7-Carboxy-7-carbaguanine <=> 7-Cyano-7-carbaguanine. 2 ATP + Ammonia + 7-Carboxy-7-carbaguanine <=> 2 AMP + 2 Diphosphate + 7-Cyano-7-carbaguanine (R09978, EC 6.3.4.20). Catalysed by 7-cyano-7-deazaguanine synthase: Plav_0335, Plav_3148.
8. 7-Cyano-7-carbaguanine <=> 7-Aminomethyl-7-carbaguanine. 7-Aminomethyl-7-carbaguanine + 2 NADP+ <=> 7-Cyano-7-carbaguanine + 2 NADPH + 2 H+ (R07605, EC 1.7.1.13). Catalysed by 7-cyano-7-deazaguanine reductase: Plav_3151.

## Reaction sequence 12
1. Phosphoenolpyruvate + D-Erythrose 4-phosphate <=> 2-Dehydro-3-deoxy-D-arabino-heptonate 7-phosphate. Phosphoenolpyruvate + D-Erythrose 4-phosphate + H2O <=> 2-Dehydro-3-deoxy-D-arabino-heptonate 7-phosphate + Orthophosphate (R01826, EC 2.5.1.54). Catalysed by 3-deoxy-7-phosphoheptulonate synthase: Plav_1096.
2. 2-Dehydro-3-deoxy-D-arabino-heptonate 7-phosphate <=> 3-Dehydroquinate. 2-Dehydro-3-deoxy-D-arabino-heptonate 7-phosphate <=> 3-Dehydroquinate + Orthophosphate (R03083, EC 4.2.3.4). Catalysed by 3-dehydroquinate synthase: Plav_1717.
3. 3-Dehydroquinate <=> 3-Dehydroshikimate. 3-Dehydroquinate <=> 3-Dehydroshikimate + H2O (R03084, EC 4.2.1.10). Catalysed by 3-dehydroquinate dehydratase II: Plav_3290.
4. 3-Dehydroshikimate <=> Shikimate. Shikimate + NADP+ <=> 3-Dehydroshikimate + NADPH + H+ (R02413, EC 1.1.1.25). Catalysed by shikimate dehydrogenase: Plav_1254.
5. Shikimate <=> Shikimate 3-phosphate. ATP + Shikimate <=> ADP + Shikimate 3-phosphate (R02412, EC 2.7.1.71). Catalysed by shikimate kinase: Plav_1718.
6. Shikimate 3-phosphate <=> 5-O-(1-Carboxyvinyl)-3-phosphoshikimate. Phosphoenolpyruvate + Shikimate 3-phosphate <=> Orthophosphate + 5-O-(1-Carboxyvinyl)-3-phosphoshikimate (R03460, EC 2.5.1.19). Catalysed by 3-phosphoshikimate 1-carboxyvinyltransferase: Plav_0151.
7. 5-O-(1-Carboxyvinyl)-3-phosphoshikimate <=> Chorismate. 5-O-(1-Carboxyvinyl)-3-phosphoshikimate <=> Chorismate + Orthophosphate (R01714, EC 4.2.3.5). Catalysed by chorismate synthase: Plav_0785.

## Reaction sequence 13 (genes listed for only part of it)
1. Acetyl-CoA + Oxaloacetate <=> Citrate. Reaction R00351 (Plav_0856, Plav_0857, Plav_3181), as in step 1 of reaction sequence 4.
2. Citrate <=> cis-Aconitate. Reaction R01325 (Plav_1402), as in step 2 of reaction sequence 4.
3. cis-Aconitate <=> Isocitrate. Reaction R01900 (Plav_1402), as in step 2 of reaction sequence 4.
4. Isocitrate <=> Glyoxylate. Isocitrate <=> Succinate + Glyoxylate (R00479, EC 4.1.3.1). Catalysed by isocitrate/methylisocitrate lyase: Plav_0592.
5. Acetyl-CoA + Glyoxylate <=> (S)-Malate. (S)-Malate + CoA <=> Acetyl-CoA + H2O + Glyoxylate (R00472, EC 2.3.3.9). Catalysed by malate synthase: Plav_0593. Alternatively: L-Malyl-CoA <=> Acetyl-CoA + Glyoxylate (R00473, EC 4.1.3.24). Catalysed by malyl-CoA/(S)-citramalyl-CoA lyase: Plav_3098. Then: L-Malyl-CoA + H2O <=> (S)-Malate + CoA (R10612). No gene is listed for this reaction.
6. (S)-Malate <=> Oxaloacetate. Reaction R00342 (Plav_1450), as in step 10 of reaction sequence 4.

## Reaction sequence 14
1. D-Fructose 6-phosphate <=> D-Glucosamine 6-phosphate. L-Glutamine + D-Fructose 6-phosphate <=> L-Glutamate + D-Glucosamine 6-phosphate (R00768, EC 2.6.1.16). Catalysed by glutamine---fructose-6-phosphate transaminase (isomerizing): Plav_3067.
2. D-Glucosamine 6-phosphate <=> alpha-D-Glucosamine 1-phosphate. alpha-D-Glucosamine 1-phosphate <=> D-Glucosamine 6-phosphate (R02060, EC 5.4.2.10). Catalysed by phosphoglucosamine mutase: Plav_2131.
3. alpha-D-Glucosamine 1-phosphate <=> N-Acetyl-alpha-D-glucosamine 1-phosphate. Acetyl-CoA + alpha-D-Glucosamine 1-phosphate <=> CoA + N-Acetyl-alpha-D-glucosamine 1-phosphate (R05332, EC 2.3.1.157). Catalysed by bifunctional UDP-N-acetylglucosamine pyrophosphorylase / glucosamine-1-phosphate N-acetyltransferase: Plav_3066.
4. N-Acetyl-alpha-D-glucosamine 1-phosphate <=> UDP-N-acetyl-alpha-D-glucosamine. UTP + N-Acetyl-alpha-D-glucosamine 1-phosphate <=> Diphosphate + UDP-N-acetyl-alpha-D-glucosamine (R00416, EC 2.7.7.23). Catalysed by bifunctional UDP-N-acetylglucosamine pyrophosphorylase / glucosamine-1-phosphate N-acetyltransferase: Plav_3066.
5. UDP-N-acetyl-alpha-D-glucosamine <=> UDP-N-acetyl-3-(1-carboxyvinyl)-D-glucosamine. Phosphoenolpyruvate + UDP-N-acetyl-alpha-D-glucosamine <=> UDP-N-acetyl-3-(1-carboxyvinyl)-D-glucosamine + Orthophosphate (R00660, EC 2.5.1.7). Catalysed by UDP-N-acetylglucosamine 1-carboxyvinyltransferase: Plav_0519.
6. UDP-N-acetyl-3-(1-carboxyvinyl)-D-glucosamine <=> UDP-N-acetylmuramate. UDP-N-acetylmuramate + NAD+ <=> UDP-N-acetyl-3-(1-carboxyvinyl)-D-glucosamine + NADH + H+ (R03191, EC 1.3.1.98). Catalysed by UDP-N-acetylmuramate dehydrogenase: Plav_2423. Alternatively: UDP-N-acetylmuramate + NADP+ <=> UDP-N-acetyl-3-(1-carboxyvinyl)-D-glucosamine + NADPH + H+ (R03192, EC 1.3.1.98). Catalysed by UDP-N-acetylmuramate dehydrogenase: Plav_2423.

## Reaction sequence 15
1. Chorismate <=> Anthranilate. Chorismate + Ammonia <=> Anthranilate + Pyruvate + H2O (R00985, EC 4.1.3.27). Catalysed by anthranilate synthase component I: Plav_3169; anthranilate synthase component II: Plav_3171. Alternatively: Chorismate + L-Glutamine <=> Anthranilate + Pyruvate + L-Glutamate (R00986, EC 4.1.3.27). Catalysed by anthranilate synthase component I: Plav_3169; anthranilate synthase component II: Plav_3171.
2. Anthranilate <=> N-(5-Phospho-D-ribosyl)anthranilate. N-(5-Phospho-D-ribosyl)anthranilate + Diphosphate <=> Anthranilate + 5-Phospho-alpha-D-ribose 1-diphosphate (R01073, EC 2.4.2.18). Catalysed by anthranilate phosphoribosyltransferase: Plav_3172.
3. N-(5-Phospho-D-ribosyl)anthranilate <=> 1-(2-Carboxyphenylamino)-1-deoxy-D-ribulose 5-phosphate (R03509, EC 5.3.1.24). Catalysed by phosphoribosylanthranilate isomerase: Plav_0144.
4. 1-(2-Carboxyphenylamino)-1-deoxy-D-ribulose 5-phosphate <=> Indoleglycerol phosphate. 1-(2-Carboxyphenylamino)-1-deoxy-D-ribulose 5-phosphate <=> Indoleglycerol phosphate + CO2 + H2O (R03508, EC 4.1.1.48). Catalysed by indole-3-glycerol phosphate synthase: Plav_3173.
5. Indoleglycerol phosphate <=> L-Tryptophan. L-Serine + Indoleglycerol phosphate <=> L-Tryptophan + D-Glyceraldehyde 3-phosphate + H2O (R02722, EC 4.2.1.20). Catalysed by tryptophan synthase alpha chain: Plav_0142; tryptophan synthase beta chain: Plav_0143.

## Reaction sequence 16
1. L-Glutamate <=> N-Acetyl-L-glutamate. Acetyl-CoA + L-Glutamate <=> CoA + N-Acetyl-L-glutamate (R00259, EC 2.3.1.1). Catalysed by glutamate N-acetyltransferase / amino-acid N-acetyltransferase: Plav_1732.
2. N-Acetyl-L-glutamate <=> N-Acetyl-L-glutamate 5-phosphate. ATP + N-Acetyl-L-glutamate <=> ADP + N-Acetyl-L-glutamate 5-phosphate (R02649, EC 2.7.2.8). Catalysed by acetylglutamate kinase: Plav_0297.
3. N-Acetyl-L-glutamate 5-phosphate <=> N-Acetyl-L-glutamate 5-semialdehyde. N-Acetyl-L-glutamate 5-semialdehyde + Orthophosphate + NADP+ <=> N-Acetyl-L-glutamate 5-phosphate + NADPH + H+ (R03443, EC 1.2.1.38). Catalysed by N-acetyl-gamma-glutamyl-phosphate reductase: Plav_2939.
4. N-Acetyl-L-glutamate 5-semialdehyde <=> N-Acetylornithine. N-Acetylornithine + 2-Oxoglutarate <=> N-Acetyl-L-glutamate 5-semialdehyde + L-Glutamate (R02283, EC 2.6.1.11). Catalysed by acetylornithine/N-succinyldiaminopimelate aminotransferase: Plav_0402.
5. N-Acetylornithine <=> L-Ornithine. N-Acetylornithine + H2O <=> Acetate + L-Ornithine (R00669, EC 3.5.1.16). Catalysed by acetylornithine deacetylase: Plav_0407. Alternatively: N-Acetylornithine + L-Glutamate <=> L-Ornithine + N-Acetyl-L-glutamate (R02282, EC 2.3.1.35). Catalysed by glutamate N-acetyltransferase / amino-acid N-acetyltransferase: Plav_1732.

## Reaction sequence 17
1. L-Aspartate <=> 4-Phospho-L-aspartate. Reaction R00480 (Plav_1743), as in step 1 of reaction sequence 8.
2. 4-Phospho-L-aspartate <=> L-Aspartate 4-semialdehyde. Reaction R02291 (Plav_1426, Plav_3501), as in step 2 of reaction sequence 8.
3. L-Aspartate 4-semialdehyde <=> L-Homoserine. L-Homoserine + NAD+ <=> L-Aspartate 4-semialdehyde + NADH + H+ (R01773, EC 1.1.1.3). Catalysed by homoserine dehydrogenase: Plav_2946. Alternatively: L-Homoserine + NADP+ <=> L-Aspartate 4-semialdehyde + NADPH + H+ (R01775, EC 1.1.1.3). Catalysed by homoserine dehydrogenase: Plav_2946.
4. L-Homoserine <=> O-Phospho-L-homoserine. ATP + L-Homoserine <=> ADP + O-Phospho-L-homoserine (R01771, EC 2.7.1.39). Catalysed by homoserine kinase type II: Plav_0685.
5. O-Phospho-L-homoserine <=> L-Threonine. O-Phospho-L-homoserine + H2O <=> L-Threonine + Orthophosphate (R01466, EC 4.2.3.1). Catalysed by threonine synthase: Plav_0677.

## Reaction sequence 18
1. UDP <=> dUDP. Reaction R02018 (Plav_0504, Plav_1591, Plav_3299, Plav_0505), as in step 7 of reaction sequence 9.
2. dUDP <=> dUTP. Reaction R02331 (Plav_3333), as in step 8 of reaction sequence 9.
3. dUTP <=> dUMP. dUTP + H2O <=> dUMP + Diphosphate (R02100, EC 3.6.1.23). Catalysed by dUTP diphosphatase: Plav_3655.
4. dUMP <=> dTMP. dUMP + 5,10-Methylenetetrahydrofolate <=> Dihydrofolate + dTMP (R02101, EC 2.1.1.45). Catalysed by thymidylate synthase: Plav_2448.
5. dTMP <=> dTDP. ATP + dTMP <=> ADP + dTDP (R02094, EC 2.7.4.9). Catalysed by dTMP kinase: Plav_3110.
6. dTDP <=> dTTP. ATP + dTDP <=> ADP + dTTP (R02093, EC 2.7.4.6). Catalysed by nucleoside-diphosphate kinase: Plav_3333.

## Reaction sequence 19
1. IMP <=> Xanthosine 5'-phosphate. IMP + NAD+ + H2O <=> Xanthosine 5'-phosphate + NADH + H+ (R01130, EC 1.1.1.205). Catalysed by IMP dehydrogenase: Plav_1168.
2. Xanthosine 5'-phosphate <=> GMP. ATP + Xanthosine 5'-phosphate + Ammonia <=> AMP + Diphosphate + GMP (R01230, EC 6.3.5.2). Catalysed by GMP synthase (glutamine-hydrolysing): Plav_0502, Plav_1171, Plav_1369. Alternatively: ATP + Xanthosine 5'-phosphate + L-Glutamine + H2O <=> AMP + Diphosphate + GMP + L-Glutamate (R01231, EC 6.3.5.2). Catalysed by GMP synthase (glutamine-hydrolysing): Plav_0502, Plav_1171, Plav_1369.
3. GMP <=> GDP. ATP + GMP <=> ADP + GDP (R00332, EC 2.7.4.8). Catalysed by guanylate kinase: Plav_3354.
4. GDP <=> GTP. ATP + GDP <=> ADP + GTP (R00330, EC 2.7.4.6). Catalysed by nucleoside-diphosphate kinase: Plav_3333.

## Reaction sequence 20
1. UMP <=> UDP. ATP + UMP <=> ADP + UDP (R00158, EC 2.7.4.22). Catalysed by uridylate kinase: Plav_3194.
2. UDP <=> UTP. ATP + UDP <=> ADP + UTP (R00156, EC 2.7.4.6). Catalysed by nucleoside-diphosphate kinase: Plav_3333.
3. UTP <=> CTP. ATP + UTP + Ammonia <=> ADP + Orthophosphate + CTP (R00571, EC 6.3.4.2). Catalysed by CTP synthase: Plav_3156. Alternatively: ATP + UTP + L-Glutamine + H2O <=> ADP + Orthophosphate + CTP + L-Glutamate (R00573, EC 6.3.4.2). Catalysed by CTP synthase: Plav_3156.
4. CTP <=> CDP. ATP + CDP <=> ADP + CTP (R00570, EC 2.7.4.6). Catalysed by nucleoside-diphosphate kinase: Plav_3333.

## Reaction sequence 21
1. L-Aspartate <=> Iminoaspartate. L-Aspartate + Oxygen <=> Iminoaspartate + Hydrogen peroxide (R00481, EC 1.4.3.16). Catalysed by L-aspartate oxidase: Plav_0733.
2. Iminoaspartate <=> Quinolinate. Quinolinate + 2 H2O + Orthophosphate <=> Iminoaspartate + Glycerone phosphate (R04292, EC 2.5.1.72). Catalysed by quinolinate synthase: Plav_0734.
3. Quinolinate <=> Nicotinate D-ribonucleotide. Nicotinate D-ribonucleotide + Diphosphate + CO2 <=> Quinolinate + 5-Phospho-alpha-D-ribose 1-diphosphate (R03348, EC 2.4.2.19). Catalysed by nicotinate-nucleotide pyrophosphorylase (carboxylating): Plav_0732.
4. Nicotinate D-ribonucleotide <=> Deamino-NAD+. ATP + Nicotinate D-ribonucleotide <=> Diphosphate + Deamino-NAD+ (R03005, EC 2.7.7.18). Catalysed by nicotinate-nucleotide adenylyltransferase: Plav_1477.
5. Deamino-NAD+ <=> NAD+. ATP + Deamino-NAD+ + Ammonia <=> AMP + Diphosphate + NAD+ (R00189, EC 6.3.1.5). Catalysed by NAD+ synthase: Plav_1103.

## Reaction sequence 22
1. D-Fructose 6-phosphate + D-Glyceraldehyde 3-phosphate <=> D-Erythrose 4-phosphate + D-Xylulose 5-phosphate (R01067, EC 2.2.1.1). Catalysed by transketolase: Plav_2108.
2. D-Erythrose 4-phosphate + D-Fructose 6-phosphate <=> Sedoheptulose 7-phosphate + D-Glyceraldehyde 3-phosphate. Sedoheptulose 7-phosphate + D-Glyceraldehyde 3-phosphate <=> D-Erythrose 4-phosphate + D-Fructose 6-phosphate (R08575, EC 2.2.1.2). Catalysed by transaldolase: Plav_1459.
3. Sedoheptulose 7-phosphate + D-Glyceraldehyde 3-phosphate <=> D-Ribose 5-phosphate + D-Xylulose 5-phosphate (R01641, EC 2.2.1.1). Catalysed by transketolase: Plav_2108.
4. D-Xylulose 5-phosphate <=> D-Ribulose 5-phosphate. D-Ribulose 5-phosphate <=> D-Xylulose 5-phosphate (R01529, EC 5.1.3.1). Catalysed by ribulose-phosphate 3-epimerase: Plav_1322.
5. D-Ribulose 5-phosphate <=> D-Ribose 5-phosphate. D-Ribose 5-phosphate <=> D-Ribulose 5-phosphate (R01056, EC 5.3.1.6). Catalysed by ribose 5-phosphate isomerase A: Plav_1094.

## Reaction sequence 23
1. Pantothenate <=> D-4'-Phosphopantothenate. ATP + Pantothenate <=> ADP + D-4'-Phosphopantothenate (R03018, EC 2.7.1.33). Catalysed by type I pantothenate kinase: Plav_1229.
2. D-4'-Phosphopantothenate <=> (R)-4'-Phosphopantothenoyl-L-cysteine. CTP + D-4'-Phosphopantothenate + L-Cysteine <=> CMP + Diphosphate + (R)-4'-Phosphopantothenoyl-L-cysteine (R04231, EC 6.3.2.5). Catalysed by phosphopantothenoylcysteine decarboxylase / phosphopantothenate---cysteine ligase: Plav_3656.
3. (R)-4'-Phosphopantothenoyl-L-cysteine <=> Pantetheine 4'-phosphate. (R)-4'-Phosphopantothenoyl-L-cysteine <=> Pantetheine 4'-phosphate + CO2 (R03269, EC 4.1.1.36). Catalysed by phosphopantothenoylcysteine decarboxylase / phosphopantothenate---cysteine ligase: Plav_3656.
4. Pantetheine 4'-phosphate <=> Dephospho-CoA. ATP + Pantetheine 4'-phosphate <=> Diphosphate + Dephospho-CoA (R03035, EC 2.7.7.3). Catalysed by pantetheine-phosphate adenylyltransferase: Plav_3050.
5. Dephospho-CoA <=> CoA. ATP + Dephospho-CoA <=> ADP + CoA (R00130, EC 2.7.1.24). Catalysed by dephospho-CoA kinase: Plav_1253.

## Reaction sequence 24
1. Pimeloyl-[acyl-carrier protein] <=> 8-Amino-7-oxononanoate. Pimeloyl-[acyl-carrier protein] + L-Alanine <=> 8-Amino-7-oxononanoate + Acyl-carrier protein + CO2 (R10124, EC 2.3.1.47). Catalysed by 8-amino-7-oxononanoate synthase: Plav_0039.
2. New starting compound: Pimeloyl-CoA <=> 8-Amino-7-oxononanoate. Pimeloyl-CoA + L-Alanine <=> 8-Amino-7-oxononanoate + CoA + CO2 (R03210, EC 2.3.1.47). Catalysed by 8-amino-7-oxononanoate synthase: Plav_0039.
3. 8-Amino-7-oxononanoate <=> 7,8-Diaminononanoate. S-Adenosyl-L-methionine + 8-Amino-7-oxononanoate <=> S-Adenosyl-4-methylthio-2-oxobutanoate + 7,8-Diaminononanoate (R03231, EC 2.6.1.62). Catalysed by adenosylmethionine---8-amino-7-oxononanoate aminotransferase: Plav_0033.
4. 7,8-Diaminononanoate <=> Dethiobiotin. ATP + 7,8-Diaminononanoate + CO2 <=> ADP + Orthophosphate + Dethiobiotin (R03182, EC 6.3.3.3). Catalysed by dethiobiotin synthetase: Plav_0040.
5. Dethiobiotin <=> Biotin. Dethiobiotin + Sulfur donor + 2 S-Adenosyl-L-methionine + 2 e- + 2 H+ <=> Biotin + 2 L-Methionine + 2 5'-Deoxyadenosine (R01078, EC 2.8.1.6). Catalysed by biotin synthase: Plav_0036.

## Reaction sequence 25
1. GTP <=> (8S)-3',8-Cyclo-7,8-dihydroguanosine 5'-triphosphate. GTP + S-Adenosyl-L-methionine + Reduced acceptor <=> (8S)-3',8-Cyclo-7,8-dihydroguanosine 5'-triphosphate + 5'-Deoxyadenosine + L-Methionine + Acceptor (R09394, EC 4.1.99.22). Catalysed by GTP 3',8-cyclase: Plav_2703.
2. (8S)-3',8-Cyclo-7,8-dihydroguanosine 5'-triphosphate <=> Precursor Z. (8S)-3',8-Cyclo-7,8-dihydroguanosine 5'-triphosphate + H2O <=> Precursor Z + Diphosphate (R11372, EC 4.6.1.17). Catalysed by cyclic pyranopterin monophosphate synthase: Plav_3176.
3. Precursor Z <=> Molybdopterin. Precursor Z + 2 Thiocarboxy-[sulfur-carrier protein] <=> Molybdopterin + 2 Sulfur-carrier protein (R09395, EC 2.8.1.12). Catalysed by molybdopterin synthase catalytic subunit: Plav_2273.
4. Molybdopterin <=> Adenylated molybdopterin. ATP + Molybdopterin <=> Diphosphate + Adenylated molybdopterin (R09726, EC 2.7.7.75). Catalysed by molybdopterin adenylyltransferase: Plav_0713.
5. Adenylated molybdopterin <=> Molybdoenzyme molybdenum cofactor. Adenylated molybdopterin + Molybdate <=> Molybdoenzyme molybdenum cofactor + AMP + H2O (R09735, EC 2.10.1.1). Catalysed by molybdopterin molybdotransferase: Plav_3177.

## Reaction sequence 26
1. IMP <=> N6-(1,2-Dicarboxyethyl)-AMP. GTP + IMP + L-Aspartate <=> GDP + Orthophosphate + N6-(1,2-Dicarboxyethyl)-AMP (R01135, EC 6.3.4.4). Catalysed by adenylosuccinate synthase: Plav_2144.

This pathway is Metabolic pathways - Parvibaculum lavamentivorans.
KEGG pathway pla01100
